Pathway: Sulfur cycle - Klebsiella pneumoniae subsp. pneumoniae 1084 (serotype K1)
KEGG pathway kpp01320
Organism: Klebsiella pneumoniae subsp. pneumoniae 1084 (serotype K1) (Prokaryotes > Bacteria > Enterobacteria > Klebsiella)
The steps and any description are KEGG's general ones. This genome's genes are matched to them by orthology.
Class: Pathway map

Assimilatory sulfate reduction, sulfate => H2S (module M00176, complete in this genome):
Step 1: Sulfate => Adenylyl sulfate. ATP + Sulfate <=> Diphosphate + Adenylyl sulfate (R00529, EC 2.7.7.4). Catalysed by sulfate adenylyltransferase subunit 1: A79E_0985; sulfate adenylyltransferase subunit 2: A79E_0984.
Step 2: Adenylyl sulfate => 3'-Phosphoadenylyl sulfate. ATP + Adenylyl sulfate <=> ADP + 3'-Phosphoadenylyl sulfate (R00509, EC 2.7.1.25). Catalysed by adenylylsulfate kinase: A79E_0986.
Step 3: 3'-Phosphoadenylyl sulfate => Sulfite. Thioredoxin + 3'-Phosphoadenylyl sulfate <=> Thioredoxin disulfide + Sulfite + Adenosine 3',5'-bisphosphate (R02021, EC 1.8.4.8). Catalysed by phosphoadenosine phosphosulfate reductase: A79E_0981.
Step 4: Sulfite => Hydrogen sulfide. Hydrogen sulfide + 3 NADP+ + 3 H2O <=> Sulfite + 3 NADPH + 3 H+ (R00858, EC 1.8.1.2). Catalysed by sulfite reductase (NADPH) flavoprotein alpha-component: A79E_0979; sulfite reductase (NADPH) hemoprotein beta-component: A79E_0980.

Further reactions:
  Hydrogen sulfide => L-Cysteine. O-Acetyl-L-serine + Hydrogen sulfide <=> L-Cysteine + Acetate (R00897, EC 2.5.1.47). Catalysed by cysteine synthase: A79E_1339, A79E_3874.

Modules complete in this genome:
  Cysteine biosynthesis, serine => cysteine (M00021)
  Assimilatory sulfate reduction, sulfate => H2S (M00176)
